Generated from BioCyc Pathway/Genome Database (ErlonMendes/Engenharia-Quimica-MATLAB): chorismate biosynthesis from 3-dehydroquinate
Organism: Clostridium acetobutylicum ATCC 824
6 reactions and 5 genes.

1. 3-DEHYDROQUINATE-DEHYDRATASE-RXN, EC 4.2.1.10
   3-dehydroquinate → H2O + 3-dehydroshikimate  (CCO-CYTOSOL)
   Genes: CA_C0899

2. RXN-7968-SHIKIMATE/NAD//3-DEHYDRO-SHIKIMATE/NADH/PROTON.47., EC 1.1.1.282
   3-dehydroshikimate + NADH + H+ → shikimate + NAD+  (CCO-CYTOSOL)

3. ATP:shikimate 3-phosphotransferase, EC 2.7.1.71
   shikimate + ATP → H+ + shikimate 3-phosphate + ADP  (CCO-CYTOSOL)
   Genes: CA_C0898

4. 2.5.1.19-RXN
   shikimate 3-phosphate + phosphoenolpyruvate → 5-enolpyruvyl-shikimate 3-phosphate + phosphate  (CCO-CYTOSOL)
   Genes: CA_C0895

5. 5-O-(1-Carboxyvinyl)-3-phosphoshikimate phosphate-lyase, EC 4.2.3.5
   5-enolpyruvyl-shikimate 3-phosphate → phosphate + chorismate  (CCO-CYTOSOL)
   Genes: CA_C0896

6. Shikimate:NADP+ 5-oxidoreductase, EC 1.1.1.25
   H+ + 3-dehydroshikimate + NADPH → shikimate + NADP+  (CCO-CYTOSOL)
   Genes: CA_C0897